One subsystem of Lactobacillus floricola DSM 23037 = JCM 16512 (Tjmoutinho/Lactobacillus), a genome-scale metabolic model of Holzapfeliella floricola DSM 23037 = JCM 16512: 4 reactions and 3 genes.
The model file names no subsystems; reactions are grouped by the subsystem or pathway that their identifiers have in BiGG, VMH, KEGG or MetaCyc, so a group may be only a fragment of its pathway.

1. ATP:4-amino-5-hydroxymethyl-2-methylpyrimidine 5-phosphotransferase, EC 2.7.1.49
   ATP + Toxopyrimidine ⇌ ADP + H+ + 4-Amino-5-phosphomethyl-2-methylpyrimidine  (cytosol)
   Genes: 1423744_._3_._peg_._2145

2. ATP:4-amino-2-methyl-5-phosphomethylpyrimidine phosphotransferase, EC 2.7.4.7
   ATP + H+ + 4-Amino-5-phosphomethyl-2-methylpyrimidine ⇌ ADP + 4-Amino-2-methyl-5-diphosphomethylpyrimidine  (cytosol)
   Genes: 1423744_._3_._peg_._2145

3. ATP:thiamine diphosphotransferase, EC 2.7.6.2
   ATP + Thiamin ⇌ AMP + TPP + H+  (cytosol)
   Genes: 1423744_._3_._peg_._1628

4. ATP:thiamin-phosphate phosphotransferase, EC 2.7.4.16
   ATP + H+ + Thiamine phosphate ⇌ ADP + TPP  (cytosol)
   Genes: 1423744_._3_._peg_._778

Subsystem: Thiamine metabolism